One subsystem of 33033.16 (emmamglass/ProbioticsAndWomensHealth), a genome-scale metabolic model of Parvimonas micra: 5 reactions and 4 genes.
The model file names no subsystems; reactions are grouped by the subsystem or pathway that their identifiers have in BiGG, VMH, KEGG or MetaCyc, so a group may be only a fragment of its pathway.
Gene identifiers with a prefix, such as jar:G7057_06415, appear to be sequence matches in KEGG and can belong to other species.

1. Chorismate Mutase, EC 5.4.99.5
   Chorismate -> Prephenate  (cytosol)
   Genes: jar:G7057_06415

2. L-arogenate:2-oxoglutarate aminotransferase, EC 2.6.1.57, 2.6.1.78
   Oxaloacetate + Pretyrosine <-> L-Aspartate + Prephenate  (cytosol)
   Genes: mdv:C5Q96_00430

3. ANS, EC 4.1.3.27
   L-Glutamine + Chorismate -> Anthranilate + Pyruvate + L-Glutamate + H+  (cytosol)
   Genes: bba:Bd0234

4. ANPRT, EC 2.4.2.18
   Anthranilate + PRPP -> N-5-phosphoribosyl-anthranilate + PPi + H+  (cytosol)
   Genes: daa:AKL17_1428

5. Chorismate Pyruvate-Lyase (Amino-Accepting; Anthranilate-Forming), EC 4.1.3.27
   NH3 + Chorismate -> H2O + Pyruvate + H+ + Anthranilate  (cytosol)
   Genes: bba:Bd0234

Subsystem: Phenylalanine, tyrosine and tryptophan biosynthesis